L-isoleucine biosynthesis III in an organism or community that the file does not name
Subsystem of C_comes_ATCC27758 (cumbof/muODE), a genome-scale metabolic model of an organism or community that the file does not name. It holds 22 reactions and 7 genes.

reaction | equation | compartment | EC | gene rule | PMID
methyloxaloacetate carboxy-lyase (2-oxobutanoate-forming) | H+ + Methyloxaloacetate => CO2 + 2-Oxobutyrate | cytosol | 4.1.1.112 | NZ_DS499540_1_2 or NZ_DS499551_1_153 | -
(S)-2-Aceto-2-hydroxybutanoate pyruvate-lyase (carboxylating) | 2-Hydroxyethyl-ThPP + 2-Oxobutyrate <=> TPP + 2-Aceto-2-hydroxybutanoate | cytosol | 2.2.1.6 | NZ_DS499538_1_13 or NZ_DS499548_1_28 | -
pyruvate:thiamin diphosphate acetaldehydetransferase (decarboxylating) | Pyruvate + H+ + TPP => CO2 + 2-Hydroxyethyl-ThPP | cytosol | 2.2.1.6 | NZ_DS499538_1_13 or NZ_DS499548_1_28 | -
2-Acetolactate pyruvate-lyase (carboxylating) | ALCTT + TPP <=> Pyruvate + 2-Hydroxyethyl-ThPP | cytosol | 2.2.1.6 | NZ_DS499538_1_13 or NZ_DS499548_1_28 | -
pyruvate:pyruvate acetaldehydetransferase (decarboxylating) | 2 Pyruvate + H+ => CO2 + ALCTT | cytosol | 2.2.1.6 | NZ_DS499538_1_13 or NZ_DS499548_1_28 | -
2,3-Dihydroxy-3-methylbutanoate:NADP+ oxidoreductase (isomerizing) | ALCTT + H+ + NADPH => NADP + 2,3-Dihydroxy-isovalerate | cytosol | 1.1.1.86 | NZ_DS499548_1_30 | -
2,3-Dihydroxy-3-methylbutanoate hydro-lyase | 2,3-Dihydroxy-isovalerate => H2O + 3-Methyl-2-oxobutanoate | cytosol | 4.2.1.9 | NZ_DS499516_1_219 | -
L-Valine:2-oxoglutarate aminotransferase | 2-Oxoglutarate + L-Valine <=> L-Glutamate + 3-Methyl-2-oxobutanoate | cytosol | 2.6.1.42 | NZ_DS499545_1_27 | -
L-Leucine:2-oxoglutarate aminotransferase | 2-Oxoglutarate + L-Leucine <=> L-Glutamate + 4MOP | cytosol | 2.6.1.42 | NZ_DS499545_1_27 | -
L-Isoleucine:2-oxoglutarate aminotransferase | 2-Oxoglutarate + L-Isoleucine <=> L-Glutamate + 3MOP | cytosol | 2.6.1.42 | NZ_DS499545_1_27 | -
(R)-2,3-Dihydroxy-3-methylbutanoate:NADP+ oxidoreductase (isomerizing) | NADP + 2,3-Dihydroxy-isovalerate <=> H+ + NADPH + 2-Oxo-3-hydroxyisovalerate | cytosol | 1.1.1.86 | NZ_DS499548_1_30 | -
(S)-2-Acetolactate methylmutase | (2S)-2-hydroxy-2-methyl-3-oxobutanoate <=> 2-Oxo-3-hydroxyisovalerate | cytosol | 1.1.1.86 | NZ_DS499548_1_30 | -
pyruvate:2-oxobutanoate acetaldehydetransferase (decarboxylating) | Pyruvate + H+ + 2-Oxobutyrate => CO2 + 2-Aceto-2-hydroxybutanoate | cytosol | 2.2.1.6 | NZ_DS499538_1_13 or NZ_DS499548_1_28 | -
(S)-2-Aceto-2-hydroxybutanoate:NADP+ oxidoreductase (isomerizing) | 2-Aceto-2-hydroxybutanoate <=> (R)-3-Hydroxy-3-methyl-2-oxopentanoate | cytosol | 1.1.1.86 | NZ_DS499548_1_30 | -
(R)-2,3-Dihydroxy-3-methylpentanoate:NADP+ oxidoreductase (isomerizing) | NADP + 2,3-Dihydroxy-3-methylvalerate <=> H+ + NADPH + (R)-3-Hydroxy-3-methyl-2-oxopentanoate | cytosol | 1.1.1.86 | NZ_DS499548_1_30 | -
ketol-acid reductoisomerase (2-Acetolactate) | H+ + NADPH + 2-Aceto-2-hydroxybutanoate <=> NADP + 2,3-Dihydroxy-3-methylvalerate | cytosol | 1.1.1.86 | NZ_DS499548_1_30 | -
(R)-2,3-Dihydroxy-3-methylpentanoate hydro-lyase | 2,3-Dihydroxy-3-methylvalerate => H2O + 3MOP | cytosol | 4.2.1.9 | NZ_DS499516_1_219 | -
dihydroxy-acid dehydratase (2,3-dihydroxy-3-methylpentanoate) | 2,3-Dihydroxy-3-methylvalerate => H2O + (R)-2-Oxo-3-methylpentanoate | cytosol | 4.2.1.9 | NZ_DS499516_1_219 | -
pyruvate:pyruvate acetaldehydetransferase (decarboxylating) | 2 Pyruvate + H+ => CO2 + (2S)-2-hydroxy-2-methyl-3-oxobutanoate | cytosol | 2.2.1.6 | NZ_DS499538_1_13 or NZ_DS499548_1_28 | -
(R)-2,3-Dihydroxy-3-methylbutanoate:NADP+ oxidoreductase (isomerizing) | NADP + (2R)-2,3-dihydroxy-3-methylbutanoate <=> H+ + NADPH + (2S)-2-hydroxy-2-methyl-3-oxobutanoate | cytosol | 1.1.1.86 | NZ_DS499548_1_30 | -
(S)-2-Acetolactate pyruvate-lyase (carboxylating) | TPP + (2S)-2-hydroxy-2-methyl-3-oxobutanoate <=> Pyruvate + 2-Hydroxyethyl-ThPP | cytosol | 2.2.1.6 | NZ_DS499538_1_13 or NZ_DS499548_1_28 | -
(R)-2,3-Dihydroxy-3-methylbutanoate hydro-lyase | (2R)-2,3-dihydroxy-3-methylbutanoate => H2O + 3-Methyl-2-oxobutanoate | cytosol | 4.2.1.9 | NZ_DS499516_1_219 | -

Genes: NZ_DS499538_1_13, NZ_DS499548_1_28, NZ_DS499540_1_2, NZ_DS499551_1_153, NZ_DS499545_1_27, NZ_DS499516_1_219, NZ_DS499548_1_30